Organism: Saccharomyces cerevisiae S288C
Source: YMDB

Reactions of these enzymes among the pathway's metabolites
1. PA(10:0/14:1(9Z)) + Hydrogen Ion + Cytidine triphosphate => Pyrophosphate + CDP-DG(10:0/14:1(9Z)); enzyme: Phosphatidate cytidylyltransferase (CDS1), Phosphatidate cytidylyltransferase, mitochondrial (TAM41)
2. CDP-DG(10:0/14:1(9Z)) + Glycerol 3-phosphate => PGP(16:0/16:0) + Hydrogen Ion + Cytidine monophosphate; enzyme: CDP-diacylglycerol--glycerol-3-phosphate 3-phosphatidyltransferase (PGS1)
3. PGP(16:0/16:0) + water => phosphate + PG(16:0/16:0); enzyme: Phosphatidylglycerophosphatase GEP4, mitochondrial (GEP4)
4. PG(16:0/16:0) + CDP-DG(20:1(13Z)/20:1(11Z)) => Cytidine monophosphate + Hydrogen Ion + CL(10:0/14:1(9Z)/20:1(13Z)/20:1(11Z)); enzyme: Cardiolipin synthase (CRD1)
5. CL(10:0/14:1(9Z)/20:1(13Z)/20:1(11Z)) => 1-MLCL(0:0/10:0/14:1(9Z)/20:1(13Z)); enzyme: Cld1p (N1P9W4)
6. 2-MLCL(16:0/16:0/16:0/0:0) => CL(10:0/14:1(9Z)/20:1(13Z)/20:1(11Z)); enzyme: Taz1p (N1NWI7)

Proteins
Probable 1-acyl-sn-glycerol-3-phosphate acyltransferase (SLC1, YDL052C, P33333); Glycerol-3-phosphate O-acyltransferase 1 (GPT1, YBL011W, P32784); Glycerol-3-phosphate O-acyltransferase 2 (GPT2, YKR067W, P36148); Lysophospholipid acyltransferase (ALE1, YOR175C, Q08548); CDP-diacylglycerol--glycerol-3-phosphate 3-phosphatidyltransferase (PGS1, YCL004W, P25578); Phosphatidate cytidylyltransferase (CDS1, YBR029C, P38221); Cardiolipin synthase (CRD1, YDL142C, Q07560); Lipase 5 (TGL5, YOR081C, Q12043); Lipase 4 (TGL4, YKR089C, P36165); Phosphatidylglycerophosphatase GEP4, mitochondrial (GEP4, YHR100C, P38812); Taz1p (N1NWI7); Cld1p (N1P9W4); Mitochondrial distribution and morphology protein 35 (MDM35, YKL053C-A, O60200); Mitochondrial distribution and morphology protein 10 (MDM10, YAL010C, P18409); Maintenance of mitochondrial morphology protein 1 (MMM1, YLL006W, P41800); Mitochondrial distribution and morphology protein 34 (MDM34, YGL219C, P53083); Phosphatidate cytidylyltransferase, mitochondrial (TAM41, YGR046W, P53230); Protein UPS1, mitochondrial (UPS1, YLR193C, Q05776); Lysophosphatidic acid:oleoyl-CoA acyltransferase 1 (LOA1, YPR139C, Q06508); Mitochondrial distribution and morphology protein 12 (MDM12, YOL009C, Q92328)

Metabolites
Coenzyme A; Glycerol 3-phosphate; Pyrophosphate; LPA(16:0/0:0); Cytidine triphosphate; Palmityl-CoA; Dihydroxyacetone phosphate; Cytidine monophosphate; NADPH; NADP; hexadec-2-enoyl-CoA; palmitoyl-CoA; hydron; water; phosphate; PA(16:0/16:1(9Z)); CL(10:0/14:1(9Z)/20:1(13Z)/20:1(11Z)); 1-MLCL(0:0/10:0/14:1(9Z)/20:1(13Z)); 2-MLCL(16:0/16:0/16:0/0:0); CDP-DG(10:0/14:1(9Z)); CDP-DG(20:1(13Z)/20:1(11Z)); PA(10:0/14:1(9Z)); PGP(16:0/16:0); PG(16:0/16:0); Glycerone phosphate

Pathway: Cardiolipin Biosynthesis CL(10:0/14:1(9Z)/20:1(13Z)/20:1(11Z)) (PW004697)